Cell wall biosynthesis in Actinobacillus pleuropneumoniae serovar 2 str S1536
Subsystem of AGORA2 Actinobacillus pleuropneumoniae serovar 2 str S1536, a genome-scale metabolic model of Actinobacillus pleuropneumoniae serovar 2 str S1536, version 2.01. It holds 39 reactions and 36 genes.

1. R07384 (CDPEAS)
   CMP + 2 proton + Plasmenylethanolamine <-> 1-Alkenyl-2-acylglycerol + CDP-ethanolamine(1-)  (cytosol)
   Genes: APPSER2_RS10370 or mraY

2. CDP-glycerol polyglycerophosphate glycerophosphotransferase (CDPGLYCGPT)
   N-Acetyl-beta-D-mannosaminyl-1,4-N-acetyl-D- glucosaminyldiphosphoundecaprenol + 45 CDPglycerol <-> 45 CMP + 45 proton + Prenol-45n teichoic acid  (cytosol)
   Genes: APPSER2_RS07840 and unknown gene

3. Ethanolamine ammonia-lyase (ETHAAL), EC 4.3.1.7
   Ethanolamine -> Acetaldehyde + Ammonium  (cytosol)
   Genes: WP_005619080.1 or APPSER2_RS03870

4. Ethanolamine phosphorylase (ETHAP), EC 4.99.1.-
   Ethanolamine + hydrogenphosphate -> (2-Aminoethyl)phosphonate + Hydrogen peroxide  (cytosol)
   Genes: APPSER2_RS09310

5. glucosamine-1-phosphate N-acetyltransferase (G1PACT), EC 2.3.1.157
   Acetyl-CoA + D-Glucosamine 1-phosphate -> N-Acetyl-D-glucosamine 1-phosphate + Coenzyme A + proton  (cytosol)
   Genes: APPSER2_RS02670 and APPSER2_RS02670

6. glutamine synthetase (uaaAgld) (GLNSP1), EC 6.3.1.2
   ATP + Ammonium + Undecaprenyl-diphospho-N-acetylmuramoyl-(N-acetylglucosamine)-L-alanyl-D-glutamyl-L-lysyl-D-alanyl-D-alanine -> ADP + proton + hydrogenphosphate + Undecaprenyl-diphospho-N-acetylmuramoyl-(N-acetylglucosamine)-L-alanyl-D-glutaminyl-L-lysyl-D-alanyl-D-alanine  (cytosol)
   Genes: APPSER2_RS09770

7. Hexadecanoyl(palmitoyl)-glycerol-3-phosphate O-acyltransferase (HDG3PACT)
   Glycerol 3-phosphate + fa6coa,Iso-C16:0 CoA Isohexadecanoyl-CoA <-> 1-hexadecanoyl-sn-glycerol 3-phosphate + Coenzyme A  (cytosol)
   Genes: (WP_005601933.1 or APPSER2_RS05370) or (APPSER2_RS06820 and APPSER2_RS06575)

8. phosphoglucosamine mutase (PGAMT), EC 5.4.2.10
   D-Glucosamine 1-phosphate <-> D-Glucosamine 6-phosphate  (cytosol)
   Genes: APPSER2_RS02685 or APPSER2_RS07160 or WP_005602093.1

9. Stearoyl-glycerol-3-phosphate O-acyltransferase (SGAT)
   Glycerol 3-phosphate + Stearoyl-CoA (n-C18:0CoA) -> 1-octadecanoyl-sn-glycerol 3-phosphate + Coenzyme A  (cytosol)
   Genes: (APPSER2_RS05370 or WP_005601933.1) or (APPSER2_RS06820 and APPSER2_RS06575)

10. Tetradecanoyl-CoA(myristoyl)-glycerol-3-phosphate O-acyltransferase (TDG3PACT)
   Glycerol 3-phosphate + Tetradecanoyl-CoA (n-C14:0CoA) <-> 1-tetradecanoyl-sn-glycerol 3-phosphate + Coenzyme A  (cytosol)
   Genes: (APPSER2_RS05370 or WP_005601933.1) or (APPSER2_RS06820 and APPSER2_RS06575)

11. dTDP-4-amino-4,6-dideoxy-D-glucose transaminase (TDPAGTA), EC 2.6.1.59
   dTDP-4-dehydro-6-deoxy-alpha-D-glucose(2-) + L-glutamate -> 2-Oxoglutarate + dTDP-4-amino-4,6-dideoxy-D-galactose  (cytosol)
   Genes: APPSER2_RS07690

12. dTDP-4-amino-4,6-dideoxy-D-glucose acetyltransferase (TDPADGAT), EC 2.3.1.210
   Acetyl-CoA + dTDP-4-amino-4,6-dideoxy-D-galactose -> Coenzyme A + dTDP-4-acetamido-4,6-dideoxy-D-galactose + proton  (cytosol)
   Genes: APPSER2_RS07695

13. DTDP-4-Dehydrorhamnose 3, 5-Epimerase (TDPDRE), EC 5.1.3.13
   dTDP-4-dehydro-6-deoxy-alpha-D-glucose(2-) -> dTDP-4-dehydro-6-deoxy-L-mannose(2-)  (cytosol)
   Genes: WP_005602123.1 or APPSER2_RS07270

14. myristoyl-lipoteichoic acid synthesis (n=24), linked, N-acetylglucosamine substituted (TECA5S140), EC 2.7.8.-
   Myristoyllipoteichoic acid (n=24), linked, unsubstituted + 24 UDP-N-acetyl-alpha-D-glucosamine(2-) <-> 24 proton + Myristoyllipoteichoic acid (n=24), linked, N-acetyl-D-glucosamine + 24 UDP  (cytosol)
   Genes: APPSER2_RS07715

15. palmitoyl-lipoteichoic acid synthesis (n=24), linked, N-acetylglucosamine substituted (TECA5S160), EC 2.7.8.-
   Palmitoyllipoteichoic acid (n=24), linked, unsubstituted + 24 UDP-N-acetyl-alpha-D-glucosamine(2-) <-> 24 proton + Palmitoyllipoteichoic acid (n=24), linked, N-acetyl-D-glucosamine + 24 UDP  (cytosol)
   Genes: APPSER2_RS07715

16. stearoyl-lipoteichoic acid synthesis (n=24), linked, N-acetylglucosamine substituted (TECA5S180), EC 2.7.8.-
   Stearoyllipoteichoic acid (n=24), linked, unsubstituted + 24 UDP-N-acetyl-alpha-D-glucosamine(2-) <-> 24 proton + Stearoyllipoteichoic acid (n=24), linked, N-acetyl-D-glucosamine + 24 UDP  (cytosol)
   Genes: APPSER2_RS07715

17. anteisopentadecanoyl-lipoteichoic acid synthesis (n=24), linked, N-acetylglucosamine substituted (TECA5SAI15), EC 2.7.8.-
   Anteisopentadecanoyllipoteichoic acid (n=24), linked, unsubstituted + 24 UDP-N-acetyl-alpha-D-glucosamine(2-) <-> Anteisopentadecanoyllipoteichoic acid (n=24), linked, N-acetyl-D-glucosamine + 24 proton + 24 UDP  (cytosol)
   Genes: APPSER2_RS07715

18. anteisoheptadecanoyl-lipoteichoic acid synthesis (n=24), linked, N-acetylglucosamine substituted (TECA5SAI17), EC 2.7.8.-
   Anteisoheptadecanoyllipoteichoic acid (n=24), linked, unsubstituted + 24 UDP-N-acetyl-alpha-D-glucosamine(2-) <-> Anteisoheptadecanoyllipoteichoic acid (n=24), linked, N-acetyl-D-glucosamine + 24 proton + 24 UDP  (cytosol)
   Genes: APPSER2_RS07715

19. isotetradecanoyl-lipoteichoic acid synthesis (n=24), linked, N-acetylglucosamine substituted (TECA5SI14), EC 2.7.8.-
   Isotetradecanoyllipoteichoic acid (n=24), linked, unsubstituted + 24 UDP-N-acetyl-alpha-D-glucosamine(2-) <-> 24 proton + Isotetradecanoyllipoteichoic acid (n=24), linked, N-acetyl-D-glucosamine + 24 UDP  (cytosol)
   Genes: APPSER2_RS07715

20. isopentadecanoyl-lipoteichoic acid synthesis (n=24), linked, N-acetylglucosamine substituted (TECA5SI15), EC 2.7.8.-
   Isopentadecanoyllipoteichoic acid (n=24), linked, unsubstituted + 24 UDP-N-acetyl-alpha-D-glucosamine(2-) <-> 24 proton + Isopentadecanoyllipoteichoic acid (n=24), linked, N-acetyl-D-glucosamine + 24 UDP  (cytosol)
   Genes: APPSER2_RS07715

21. isohexadecanoyl-lipoteichoic acid synthesis (n=24), linked, N-acetylglucosamine substituted (TECA5SI16), EC 2.7.8.-
   Isohexadecanoyllipoteichoic acid (n=24), linked, unsubstituted + 24 UDP-N-acetyl-alpha-D-glucosamine(2-) <-> 24 proton + Isohexadecanoyllipoteichoic acid (n=24), linked, N-acetyl-D-glucosamine + 24 UDP  (cytosol)
   Genes: APPSER2_RS07715

22. isoheptadecanoyl-lipoteichoic acid synthesis (n=24), linked, N-acetylglucosamine substituted (TECA5SI17), EC 2.7.8.-
   Isoheptadecanoyllipoteichoic acid (n=24), linked, unsubstituted + 24 UDP-N-acetyl-alpha-D-glucosamine(2-) <-> 24 proton + Isoheptadecanoyllipoteichoic acid (n=24), linked, N-acetyl-D-glucosamine + 24 UDP  (cytosol)
   Genes: APPSER2_RS07715

23. UDP-N-acetylenolpyruvoylglucosamine reductase (UAPGR), EC 1.1.1.158
   proton + Nicotinamide adenine dinucleotide phosphate - reduced + UDP-N-acetyl-3-O-(1-carboxyvinyl)-D-glucosamine -> Nicotinamide adenine dinucleotide phosphate + UDP-N-acetylmuramate  (cytosol)
   Genes: APPSER2_RS09345 or WP_005619056.1

24. UDP-N-acetylmuramoyl-L-alanine synthetase (UAMAS), EC 6.3.2.8
   L-alanine + ATP + UDP-N-acetylmuramate -> ADP + proton + hydrogenphosphate + UDP-N-acetylmuramoyl-L-alanine  (cytosol)
   Genes: APPSER2_RS10390 or (bioD or WP_005601271.1)

25. UDP-N-acetylmuramoyl-L-alanyl-D-glutamate synthetase (UAMAGS), EC 6.3.2.9
   ATP + D-Glutamate + UDP-N-acetylmuramoyl-L-alanine -> ADP + proton + hydrogenphosphate + UDP-N-acetylmuramoyl-L-alanyl-D-glutamate  (cytosol)
   Genes: APPSER2_RS10375 or WP_005603025.1

26. UDP-N-acetylmuramoyl-L-alanyl-D-glutamate:L-lysine ligase (AMAGLL)
   ATP + L-lysine + UDP-N-acetylmuramoyl-L-alanyl-D-glutamate <-> ADP + proton + hydrogenphosphate + UDP-N-acetylmuramoyl-L-alanyl-alpha-D-glutamyl-L-lysine  (cytosol)
   Genes: WP_005600114.1 or APPSER2_RS00425

27. UDP-N-acetylmuramoyl-L-alanyl-D-glutamyl-meso-2,6-diaminopimelate synthetase (UAAGDS), EC 6.3.2.13
   meso-2,6-Diaminoheptanedioate + ATP + UDP-N-acetylmuramoyl-L-alanyl-D-glutamate -> ADP + proton + hydrogenphosphate + UDP-N-acetylmuramoyl-L-alanyl-D-gamma-glutamyl-meso-2,6-diaminopimelate  (cytosol)
   Genes: APPSER2_RS10360

28. UDP-N-acetylmuramoyl-L-alanyl-D-glutamyl-meso-2,6-diaminopimeloyl-D-alanyl-D-alanine synthetase (UGMDDS), EC 6.3.2.15
   D-Alanyl-D-alanine + ATP + UDP-N-acetylmuramoyl-L-alanyl-D-gamma-glutamyl-meso-2,6-diaminopimelate -> ADP + proton + hydrogenphosphate + UDP-N-acetylmuramoyl-L-alanyl-D-glutamyl-meso-2,6-diaminopimeloyl-D-alanyl-D-alanine  (cytosol)

29. phospho-N-acetylmuramoyl-pentapeptide-transferase (meso-2,6-diaminopimelate) (PAPPT3), EC 2.7.8.13
   Undecaprenyl phosphate + UDP-N-acetylmuramoyl-L-alanyl-D-glutamyl-meso-2,6-diaminopimeloyl-D-alanyl-D-alanine -> Undecaprenyl-diphospho-N-acetylmuramoyl-L-alanyl-D-glutamyl-meso-2,6-diaminopimeloyl-D-alanyl-D-alanine + UMP  (cytosol)
   Genes: mraY or APPSER2_RS10370

30. UDP-N-acetylglucosamine-N-acetylmuramyl-(pentapeptide)pyrophosphoryl-undecaprenol N-acetylglucosamine transferase (UAGPT3), EC 2.4.1.227
   UDP-N-acetyl-alpha-D-glucosamine(2-) + Undecaprenyl-diphospho-N-acetylmuramoyl-L-alanyl-D-glutamyl-meso-2,6-diaminopimeloyl-D-alanyl-D-alanine -> proton + Undecaprenyl-diphospho-N-acetylmuramoyl-(N-acetylglucosamine)-L-ala-D-glu-meso-2,6-diaminopimeloyl-D-ala-D-ala + UDP  (cytosol)
   Genes: WP_005618675.1 or APPSER2_RS10385

31. glutamine synthetase (uaagmda) (GLNSP3), EC 6.3.1.2
   ATP + Ammonium + Undecaprenyl-diphospho-N-acetylmuramoyl-(N-acetylglucosamine)-L-ala-D-glu-meso-2,6-diaminopimeloyl-D-ala-D-ala -> ADP + proton + hydrogenphosphate + Undecaprenyl-diphospho-N-acetylmuramoyl-(N-acetylglucosamine)-L-alanyl-D-glutaminyl-meso-2,6-diaminopimeloyl-D-alanyl-D-alanine  (cytosol)
   Genes: APPSER2_RS09770

32. Peptidoglycan subunit synthesis (PEPGLY)
   Peptidoglycan polymer (n-1 subunits) + proton + Undecaprenyl-diphospho-N-acetylmuramoyl-(N-acetylglucosamine)-L-ala-D-glu-meso-2,6-diaminopimeloyl-D-ala-D-ala -> Peptidoglycan polymer (n subunits) + Carbon dioxide + Undecaprenyl diphosphate  (cytosol)
   Genes: APPSER2_RS00855 or APPSER2_RS09180

33. undecaprenyl-diphosphatase (UDCPDP), EC 3.6.1.27
   Water + Undecaprenyl diphosphate -> proton + hydrogenphosphate + Undecaprenyl phosphate  (cytosol)

34. UDP-N-acetylglucosamine:undecaprenylphosphate N-acetylglucosamine -1-phosphate transferase (ACGAMT), EC 2.7.8.33
   UDP-N-acetyl-alpha-D-glucosamine(2-) + Undecaprenyl phosphate -> UMP + Undecaprenyl diphospho N-acetyl-glucosamine  (cytosol)
   Genes: APPSER2_RS07715

35. phospho-N-acetylmuramoyl-pentapeptide-transferase (gamma-glutamate) (PAPPT2), EC 2.7.8.13
   UDP-N-acetylmuramoyl-L-alanyl-gamma-D-glutamyl-L-lysyl-D-alanyl-D-alanine + Undecaprenyl phosphate -> Undecaprenyl-diphospho-N-acetylmuramoyl-L-alanyl-gamma-D-glutamyl-L-lysyl-D-alanyl-D-alanine + UMP  (cytosol)
   Genes: APPSER2_RS10370 or mraY

36. UDP-N-acetylglucosamine-N-acetylmuramyl-(pentapeptide)pyrophosphoryl-undecaprenol N-acetylglucosamine transferase (UAGPT2), EC 2.4.1.227
   Undecaprenyl-diphospho-N-acetylmuramoyl-L-alanyl-gamma-D-glutamyl-L-lysyl-D-alanyl-D-alanine + UDP-N-acetyl-alpha-D-glucosamine(2-) -> proton + Undecaprenyl-diphospho-N-acetylmuramoyl-(N-acetylglucosamine)-L-alanyl-gamma-D-glutamyl-L-lysyl-D-alanyl-D-alanine + UDP  (cytosol)
   Genes: APPSER2_RS10385 or WP_005618675.1

37. glutamine synthetase (uaaGgla) (GLNSP2), EC 6.3.1.2
   ATP + Ammonium + Undecaprenyl-diphospho-N-acetylmuramoyl-(N-acetylglucosamine)-L-alanyl-gamma-D-glutamyl-L-lysyl-D-alanyl-D-alanine -> ADP + proton + hydrogenphosphate + Undecaprenyl-diphospho-N-acetylmuramoyl-(N-acetylglucosamine)-L-alanyl-D-isoglutaminyl-L-lysyl-D-alanyl-D-alanine  (cytosol)
   Genes: APPSER2_RS09770

38. Undecaprenyl diphosphate synthase (UDCPDPS), EC 2.5.1.31
   Farnesyl diphosphate + 8 Isopentenyl diphosphate -> 8 Diphosphate + Undecaprenyl diphosphate  (cytosol)
   Genes: APPSER2_RS01975

39. URFGTT, EC 2.1.1.-
   2-Octaprenyl-6-methoxy-1,4-benzoquinone + S-Adenosyl-L-methionine -> 2-Octaprenyl-3-methyl-6-methoxy-1,4-benzoquinone + S-Adenosyl-L-homocysteine + proton  (cytosol)
   Genes: APPSER2_RS05690

Genes: APPSER2_RS07715, WP_005600114.1, APPSER2_RS00425, APPSER2_RS10370, mraY, APPSER2_RS07840, WP_005619080.1, APPSER2_RS03870, APPSER2_RS09310, APPSER2_RS02670, APPSER2_RS09770, WP_005601933.1, APPSER2_RS05370, APPSER2_RS06820, APPSER2_RS06575, APPSER2_RS00855, APPSER2_RS09180, APPSER2_RS02685, APPSER2_RS07160, WP_005602093.1, APPSER2_RS07695, APPSER2_RS07690, WP_005602123.1, APPSER2_RS07270, APPSER2_RS10360, APPSER2_RS10385, WP_005618675.1, APPSER2_RS10375, WP_005603025.1, APPSER2_RS10390, bioD, WP_005601271.1, APPSER2_RS09345, WP_005619056.1, APPSER2_RS01975, APPSER2_RS05690